# Cardiolipin Biosynthesis CL(12:0/a-21:0/i-21:0/22:0) (SMP0266995)

Organism: Mus musculus
Category: Metabolite Pathway / Metabolic

## Description
Cardiolipin (CL) is an important component of the inner mitochondrial membrane where it constitutes about 20% of the total lipid composition. It is essential for the optimal function of numerous enzymes that are involved in mitochondrial energy metabolism (Wikipedia). Cardiolipin biosynthesis occurs mainly in the mitochondria, but there also exists an alternative synthesis route for CDP-diacylglycerol that takes place in the endoplasmic reticulum. This second route may supplement this pathway. All membrane-localized enzymes are coloured dark green in the image. First, dihydroxyacetone phosphate (or glycerone phosphate) from glycolysis is used by the cytosolic enzyme glycerol-3-phosphate dehydrogenase [NAD(+)] to synthesize sn-glycerol 3-phosphate. Second, the mitochondrial outer membrane enzyme glycerol-3-phosphate acyltransferase esterifies an acyl-group to the sn-1 position of sn-glycerol 3-phosphate to form 1-acyl-sn-glycerol 3-phosphate (lysophosphatidic acid or LPA). Third, the enzyme 1-acyl-sn-glycerol-3-phosphate acyltransferase converts LPA into phosphatidic acid (PA or 1,2-diacyl-sn-glycerol 3-phosphate) by esterifying an acyl-group to the sn-2 position of the glycerol backbone. PA is then transferred to the inner mitochondrial membrane to continue cardiolipin synthesis. Fourth, magnesium-dependent phosphatidate cytidylyltransferase catalyzes the conversion of PA into CDP-diacylglycerol. Fifth, CDP-diacylglycerol--glycerol-3-phosphate 3-phosphatidyltransferase synthesizes phosphatidylglycerophosphate (PGP). Sixth, phosphatidylglycerophosphatase and protein-tyrosine phosphatase dephosphorylates PGP to form phosphatidylglycerol (PG). Last, cardiolipin synthase catalyzes the synthesis of cardiolipin by transferring a phosphatidyl group from a second CDP-diacylglycerol to PG. It requires a divalent metal cation cofactor.

## References
PMID 3027100, PMID 3755721, PMID 3015943, PMID 1721057, PMID 16682971, PMID 16141072